Inorganic Ion Transport and Metabolism in Escherichia coli str. K-12 substr. MG1655
Subsystem of ReBMGly (HelgeMonsson/MasterThesis), a genome-scale metabolic model of Escherichia coli str. K-12 substr. MG1655. It holds 118 reactions and 86 genes.
The model file names no subsystems; reactions are grouped by the subsystem or pathway that their identifiers have in BiGG, VMH, KEGG or MetaCyc, so a group may be only a fragment of its pathway.

1. Silver transport out via proton antiport
   Silver [cytosol] + H+ [extracellular space] → Silver [extracellular space] + H+ [cytosol]
   Genes: cusC [b0572] and cusB [b0574] and cusF [b0573] and cusA [b0575]

2. Aminoalkylphosphonate N-acetyltransferase
   Acetyl-CoA + Aminomethylphosphonate → 2-N-acetamidomethylphosphonate + Coenzyme A  (cytosol)
   Genes: phnO [b4093]

3. Aerobactin reductase
   2 Aerobactin + Flavin adenine dinucleotide reduced → 2 Aerobactin minus Fe3 + Flavin adenine dinucleotide oxidized + 2 Fe2+ + 2 H+  (cytosol)

4. Aerobactin secretion (to periplasm)
   Aerobactin minus Fe3 [cytosol] + H+ [periplasm] → Aerobactin minus Fe3 [periplasm] + H+ [cytosol]

5. Iron (Fe+2) transport out via proton antiport (periplasm)
   Fe2+ [cytosol] + H+ [periplasm] → Fe2+ [periplasm] + H+ [cytosol]
   Genes: fieF [b3915]

6. Iron (II) transport via ABC system (periplasm)
   ATP [cytosol] + Fe2+ [periplasm] + H2O [cytosol] → ADP [cytosol] + Fe2+ [cytosol] + H+ [cytosol] + Phosphate [cytosol]
   Genes: feoB [b3409]

7. Iron (II) transport in via proton symport (periplasm)
   Fe2+ [periplasm] + H+ [periplasm] → Fe2+ [cytosol] + H+ [cytosol]
   Genes: mntH [b2392]

8. Iron (+2) transport in via permease (no H+)
   Fe2+ [periplasm] → Fe2+ [cytosol]
   Genes: zupT [b3040]

9. Ferroxidase, EC 1.16.3.1
   4 Fe2+ + 4 H+ + O2 → 4 Fe3+ + 2 H2O  (periplasm)
   Genes: cueO [b0123] or bfr [b3336]

10. Iron (III) transport via ABC system (periplasm to cytoplasm), EC 3.6.3.30
   ATP [cytosol] + Fe3+ [periplasm] + H2O [cytosol] → ADP [cytosol] + Fe3+ [cytosol] + H+ [cytosol] + Phosphate [cytosol]

11. Aerobactin reductase
   2 Aerobactin + Reduced FMN → 2 Aerobactin minus Fe3 + 2 Fe2+ + FMN + 2 H+  (cytosol)

12. Aerobactin reductase
   2 Aerobactin + Reduced riboflavin → 2 Aerobactin minus Fe3 + 2 Fe2+ + 2 H+ + Riboflavin  (cytosol)

13. Aerobactin Fe-loading reaction (spontaneous)
   Aerobactin minus Fe3 + Fe3+ → Aerobactin  (extracellular space)
   Genes: none (spontaneous)

14. Calcium (Ca+2) transport out via proton antiport (periplasm)
   Calcium [cytosol] + H+ [periplasm] → Calcium [periplasm] + H+ [cytosol]
   Genes: chaA [b1216]

15. Calcium / sodium antiporter (1:1)
   Calcium [cytosol] + Sodium [periplasm] ⇌ Calcium [periplasm] + Sodium [cytosol]
   Genes: yrbG [b3196]

16. Chloride transport out via proton antiport (2:1) (periplasm)
   2 Chloride [periplasm] + H+ [cytosol] → 2 Chloride [cytosol] + H+ [periplasm]
   Genes: clcA [b0155]

17. Chloride ion transport in via diffusion (periplasm)
   Chloride [periplasm] → Chloride [cytosol]
   Genes: clcB [b1592]

18. Coprogen(Fe(III)) reductase
   2 Coprogen + Flavin adenine dinucleotide reduced → 2 Coprogen unloaded (no Fe(III)) + Flavin adenine dinucleotide oxidized + 2 Fe2+ + 2 H+  (cytosol)

19. Coprogen unloaded secretion
   Coprogen unloaded (no Fe(III)) [cytosol] + H+ [periplasm] → Coprogen unloaded (no Fe(III)) [periplasm] + H+ [cytosol]

20. Coprogen unloaded secretion (extracellular)
   Coprogen unloaded (no Fe(III)) [periplasm] + H+ [periplasm] → Coprogen unloaded (no Fe(III)) [extracellular space] + H+ [cytosol]

21. Coprogen Fe-loading reaction (spontaneaous)
   Coprogen unloaded (no Fe(III)) + Fe3+ → Coprogen  (extracellular space)
   Genes: none (spontaneous)

22. Coprogen(Fe(III)) reductase
   2 Coprogen + Reduced FMN → 2 Coprogen unloaded (no Fe(III)) + 2 Fe2+ + FMN + 2 H+  (cytosol)

23. Coprogen(Fe(III)) reductase
   2 Coprogen + Reduced riboflavin → 2 Coprogen unloaded (no Fe(III)) + 2 Fe2+ + 2 H+ + Riboflavin  (cytosol)

24. Copper (Cu +1) ABC transporter (periplasm), EC 3.6.3.54
   ATP [cytosol] + Cu+ [cytosol] + H2O [cytosol] → ADP [cytosol] + Cu+ [periplasm] + H+ [cytosol] + Phosphate [cytosol]
   Genes: copA [b0484]

25. Cuprous Oxidase (Cu+1), EC 1.16.3
   4 Cu+ + 4 H+ + O2 → 4 Copper + 2 H2O  (periplasm)
   Genes: cueO [b0123]

26. Copper transport in via permease (no H+)
   Copper [periplasm] → Copper [cytosol]
   Genes: zupT [b3040]

27. Copper (Cu+2) ABC transporter (periplasm), EC 3.6.3, 3.6.3.4
   ATP [cytosol] + Copper [cytosol] + H2O [cytosol] → ADP [cytosol] + Copper [periplasm] + H+ [cytosol] + Phosphate [cytosol]
   Genes: zntA [b3469]

28. Cyanide sulfurtransferase (periplasmic), EC 2.8.1.1
   Hydrogen cyanide + Thiosulfate → H+ + Sulfite + Thiocyanate  (periplasm)
   Genes: pspE [b1308]

29. 23dhbsz3 Fe III transport via ABC system periplasm
   ATP [cytosol] + 2-3-dihydroxybenzoylserine trimer-Fe-III [periplasm] + H2O [cytosol] → ADP [cytosol] + 2-3-dihydroxybenzoylserine trimer-Fe-III [cytosol] + H+ [cytosol] + Phosphate [cytosol]
   Genes: fepC [b0588] and fepG [b0589] and fepD [b0590] and fepB [b0592]

30. Fe(III)-(2,3-dihydroxybenzoylserine)3 reductase via NADPH
   2 2-3-dihydroxybenzoylserine trimer-Fe-III + Nicotinamide adenine dinucleotide phosphate - reduced → 2 2-3-dihydroxybenzoylserine trimer + 2 Fe2+ + 3 H+ + Nicotinamide adenine dinucleotide phosphate  (cytosol)
   Genes: nfeF [b3070]

31. FMNH2-dependent monooxygenase, EC 1.14.14.5
   Reduced FMN + Isethionic acid + O2 → FMN + Glycolaldehyde + H2O + H+ + Sulfite  (cytosol)
   Genes: ssuD [b0935]

32. FMNH2-dependent monooxygenase (methanesulfonate), EC 1.14.14.34, 1.14.14.5, 1.14.14.
   Reduced FMN + Methanesulfonate + O2 → Formaldehyde + FMN + H2O + H+ + Sulfite  (cytosol)
   Genes: ssuD [b0935]

33. FMNH2-dependent monooxygenase (ethanesulfonate)
   Ethanesulfonate + Reduced FMN + O2 → Acetaldehyde + FMN + H2O + H+ + Sulfite  (cytosol)
   Genes: ssuD [b0935]

34. FMNH2-dependent monooxygenase (butanesulfonate), EC 1.14.14.5
   Butanesulfonate + Reduced FMN + O2 → Butanal + FMN + H2O + H+ + Sulfite  (cytosol)
   Genes: ssuD [b0935]

35. FMNH2-dependent monooxygenase (sulfoacetate)
   Reduced FMN + O2 + Sulfoacetate → FMN + Glyoxylate + H2O + H+ + Sulfite  (cytosol)
   Genes: ssuD [b0935]

36. Ferric-dicitrate reductase via nadph
   2 Fe(III)dicitrate + Nicotinamide adenine dinucleotide phosphate - reduced → 4 Citrate + 2 Fe2+ + H+ + Nicotinamide adenine dinucleotide phosphate  (cytosol)
   Genes: nfeF [b3070]

37. Iron transport from ferric-dicitrate via ABC system (periplasm)
   ATP [cytosol] + Fe(III)dicitrate [periplasm] + H2O [cytosol] → ADP [cytosol] + 2 Citrate [cytosol] + Fe3+ [cytosol] + H+ [cytosol] + Phosphate [cytosol]
   Genes: fecE [b4287] and fecD [b4288] and fecC [b4289] and fecB [b4290]

38. Dicitrate Fe(III) binding (spontaneous)
   2 Citrate + Fe3+ → Fe(III)dicitrate  (extracellular space)
   Genes: none (spontaneous)

39. Ferric-dicitrate transport via ABC system (periplasm)
   ATP [cytosol] + Fe(III)hydroxamate [periplasm] + H2O [cytosol] → ADP [cytosol] + Fe(III)hydroxamate [cytosol] + H+ [cytosol] + Phosphate [cytosol]
   Genes: fhuC [b0151] and fhuD [b0152] and fhuB [b0153]

40. Fe(III)hydroxamate reductase
   Flavin adenine dinucleotide reduced + 2 Fe(III)hydroxamate → Flavin adenine dinucleotide oxidized + 2 Fe2+ + 2 Fe(III)hydoxamate, unloaded + 2 H+  (cytosol)

41. Fe(III)hydroxamate unloaded secretion
   Fe(III)hydoxamate, unloaded [cytosol] + H+ [periplasm] → Fe(III)hydoxamate, unloaded [periplasm] + H+ [cytosol]

42. Fe(III)hydroxamate unloaded secretion (extracellular)
   Fe(III)hydoxamate, unloaded [periplasm] + H+ [periplasm] → Fe(III)hydoxamate, unloaded [extracellular space] + H+ [cytosol]

43. Fe(III) hydroxamate Fe-loading reaction (spontaneaous)
   Fe3+ + Fe(III)hydoxamate, unloaded → Fe(III)hydroxamate  (extracellular space)
   Genes: none (spontaneous)

44. Fe(III)hydroxamate reductase
   2 Fe(III)hydroxamate + Reduced FMN → 2 Fe2+ + 2 Fe(III)hydoxamate, unloaded + FMN + 2 H+  (cytosol)

45. Fe(III)hydroxamate reductase
   2 Fe(III)hydroxamate + Reduced riboflavin → 2 Fe2+ + 2 Fe(III)hydoxamate, unloaded + 2 H+ + Riboflavin  (cytosol)

46. Ferrichrome transport via ABC system (periplasm), EC 3.6.3.34
   ATP [cytosol] + Ferrichrome [periplasm] + H2O [cytosol] → ADP [cytosol] + Ferrichrome [cytosol] + H+ [cytosol] + Phosphate [cytosol]
   Genes: fhuB [b0153] and fhuD [b0152] and fhuC [b0151]

47. Ferrichrome reductase
   Flavin adenine dinucleotide reduced + 2 Ferrichrome → Flavin adenine dinucleotide oxidized + 2 Fe2+ + 2 Ferrichrome minus Fe(III) + 2 H+  (cytosol)

48. Ferrichrome (minus Fe) secretion (to periplasm)
   Ferrichrome minus Fe(III) [cytosol] + H+ [periplasm] → Ferrichrome minus Fe(III) [periplasm] + H+ [cytosol]

49. Ferrichrome (minus Fe) secretion (to extracellular)
   Ferrichrome minus Fe(III) [periplasm] + H+ [periplasm] → Ferrichrome minus Fe(III) [extracellular space] + H+ [cytosol]

50. Ferrichrome Fe(III)-loading reaction (spontaneous)
   Fe3+ + Ferrichrome minus Fe(III) → Ferrichrome  (extracellular space)
   Genes: none (spontaneous)

51. Ferrichrome reductase
   2 Ferrichrome + Reduced FMN → 2 Fe2+ + 2 Ferrichrome minus Fe(III) + FMN + 2 H+  (cytosol)

52. Ferrichrome reductase
   2 Ferrichrome + Reduced riboflavin → 2 Fe2+ + 2 Ferrichrome minus Fe(III) + 2 H+ + Riboflavin  (cytosol)

53. Fe-enterobactin transport via ABC system (periplasm), EC 3.6.3.34
   ATP [cytosol] + Fe-enterobactin [periplasm] + H2O [cytosol] → ADP [cytosol] + Fe-enterobactin [cytosol] + H+ [cytosol] + Phosphate [cytosol]
   Genes: fepG [b0589] and fepB [b0592] and fepD [b0590] and fepC [b0588]

54. Enterochelin Esterase (Fe containing)
   Fe-enterobactin + H2O → 2-3-dihydroxybenzoylserine trimer-Fe-III  (cytosol)
   Genes: fes [b0585]

55. Fe-enterobactin reduction (Fe(III)-unloading)
   Flavin adenine dinucleotide reduced + 2 Fe-enterobactin → 2 Enterochelin + Flavin adenine dinucleotide oxidized + 2 Fe2+ + 2 H+  (cytosol)

56. Enterochelin Esterase, EC 3.1.1
   Enterochelin + 3 H2O → 3 2,3-dihydroxybenzoylserine + 3 H+  (cytosol)
   Genes: fes [b0585]

57. Fe-enterobactin reduction (Fe(III)-unloading)
   2 Fe-enterobactin + Reduced FMN → 2 Enterochelin + 2 Fe2+ + FMN + 2 H+  (cytosol)

58. Fe-enterobactin reduction (Fe(III)-unloading)
   2 Fe-enterobactin + Reduced riboflavin → 2 Enterochelin + 2 Fe2+ + 2 H+ + Riboflavin  (cytosol)

59. Fe-enterobactin reduction via nadph
   2 Fe-enterobactin + Nicotinamide adenine dinucleotide phosphate - reduced → 2 Enterochelin + 2 Fe2+ + H+ + Nicotinamide adenine dinucleotide phosphate  (cytosol)
   Genes: nfeF [b3070]

60. Enterochelin transport (secretion periplasm)
   Enterochelin [periplasm] + H+ [periplasm] → Enterochelin [extracellular space] + H+ [cytosol]
   Genes: tolC [b3035]

61. Enterobactin Fe(III) binding (spontaneous)
   Enterochelin + Fe3+ → Fe-enterobactin  (extracellular space)
   Genes: none (spontaneous)

62. Ferroxamine transport via ABC system (periplasm)
   ATP [cytosol] + Generic ferrioxamine-Fe-III [periplasm] + H2O [cytosol] → ADP [cytosol] + Generic ferrioxamine-Fe-III [cytosol] + H+ [cytosol] + Phosphate [cytosol]
   Genes: fhuD [b0152] and fhuB [b0153] and fhuC [b0151]

63. Ferroxamine reductase
   Flavin adenine dinucleotide reduced + 2 Generic ferrioxamine-Fe-III → Flavin adenine dinucleotide oxidized + 2 Fe2+ + 2 Ferroxamine minus Fe(3) + 2 H+  (cytosol)
   Genes: fhuF [b4367]

64. Ferroxamine (minus Fe3) secretion (to periplasm)
   Ferroxamine minus Fe(3) [cytosol] + H+ [periplasm] → Ferroxamine minus Fe(3) [periplasm] + H+ [cytosol]

65. Ferroxamine (minus Fe3) secretion (to extracellular)
   Ferroxamine minus Fe(3) [periplasm] + H+ [periplasm] → Ferroxamine minus Fe(3) [extracellular space] + H+ [cytosol]

66. Ferroxamine Fe3-loading reaction (spontaneous)
   Fe3+ + Ferroxamine minus Fe(3) → Generic ferrioxamine-Fe-III  (extracellular space)
   Genes: none (spontaneous)

67. Ferroxamine reductase
   2 Generic ferrioxamine-Fe-III + Reduced FMN → 2 Fe2+ + 2 Ferroxamine minus Fe(3) + FMN + 2 H+  (cytosol)
   Genes: fhuF [b4367]

68. Ferroxamine reductase
   2 Generic ferrioxamine-Fe-III + Reduced riboflavin → 2 Fe2+ + 2 Ferroxamine minus Fe(3) + 2 H+ + Riboflavin  (cytosol)
   Genes: fhuF [b4367]

69. Hydrogen sulfide oxidation
   Hydrogen sulfide + 2 O2 → 2 H+ + Sulfate  (cytosol)

70. Mercury (Hg+2) ABC transporter (periplasm)
   ATP [cytosol] + H2O [cytosol] + Mercury charged 2 [cytosol] → ADP [cytosol] + H+ [cytosol] + Mercury charged 2 [periplasm] + Phosphate [cytosol]
   Genes: zntA [b3469]

71. Mercury (Hg+2) transport out via proton antiport (periplasm)
   H+ [periplasm] + Mercury charged 2 [cytosol] → H+ [cytosol] + Mercury charged 2 [periplasm]
   Genes: fieF [b3915]

72. Magnesium (Mg+2) transport in/out via proton antiport (periplasm)
   2 H+ [cytosol] + Magnesium [periplasm] ⇌ 2 H+ [periplasm] + Magnesium [cytosol]

73. Magnesium (+2) transport in via diffusion
   Magnesium [periplasm] → Magnesium [cytosol]
   Genes: corA [b3816]

74. Magnesium (Mg+2) ABC transporter (ubtake, periplasm), EC 3.6.3.2
   ATP [cytosol] + H2O [cytosol] + Magnesium [periplasm] → ADP [cytosol] + H+ [cytosol] + Magnesium [cytosol] + Phosphate [cytosol]
   Genes: mgtA [b4242]

75. Molybdate transport via ABC system (periplasm), EC 3.6.3.29
   ATP [cytosol] + H2O [cytosol] + Molybdate [periplasm] → ADP [cytosol] + H+ [cytosol] + Molybdate [cytosol] + Phosphate [cytosol]
   Genes: (modB [b0764] and modC [b0765] and modA [b0763]) or (cysA [b2422] and cysW [b2423] and cysU [b2424] and sbp [b3917]) or (cysP [b2425] and cysA [b2422] and cysW [b2423] and cysU [b2424])

76. Nitrious oxide transport (diffusion)
   Nitrous oxide [periplasm] ⇌ Nitrous oxide [cytosol]
   Genes: none (spontaneous)

77. Sodium proton antiporter (H:NA is 1.5) (periplasm)
   3 H+ [periplasm] + 2 Sodium [cytosol] → 3 H+ [cytosol] + 2 Sodium [periplasm]
   Genes: nhaB [b1186]

78. Sodium proton antiporter (H:NA is 2) (periplasm)
   2 H+ [periplasm] + Sodium [cytosol] → 2 H+ [cytosol] + Sodium [periplasm]
   Genes: nhaA [b0019]

79. Sodium transport out via proton antiport (cytoplasm to periplasm)
   H+ [periplasm] + Sodium [cytosol] → H+ [cytosol] + Sodium [periplasm]
   Genes: mdfA [b0842] or chaA [b1216]

80. Ammonia reversible transport (periplasm)
   Ammonium [periplasm] ⇌ Ammonium [cytosol]
   Genes: amtB [b0451] (can also be spontaneous)

81. NO transport (diffusion)
   Nitric oxide [periplasm] ⇌ Nitric oxide [cytosol]
   Genes: none (spontaneous)

82. O2 transport via diffusion (periplasm)
   O2 [periplasm] ⇌ O2 [cytosol]
   Genes: none (spontaneous)

83. Phosphate reversible transport via symport (periplasm)
   H+ [periplasm] + Phosphate [periplasm] → H+ [cytosol] + Phosphate [cytosol]
   Genes: pitA [b3493] or pitB [b2987]

84. Phosphate export via facillated diffusion (periplasm)
   Phosphate [cytosol] → Phosphate [periplasm]
   Genes: yjbB [b4020]

85. Phosphate transport via ABC system (uptake, periplasm), EC 3.6.3.27
   ATP [cytosol] + H2O [cytosol] + Phosphate [periplasm] → ADP [cytosol] + H+ [cytosol] + 2 Phosphate [cytosol]
   Genes: pstB [b3725] and pstC [b3727] and pstS [b3728] and pstA [b3726]

86. Selenatenate transport via ABC system (periplasm)
   ATP [cytosol] + H2O [cytosol] + Selenate [periplasm] → ADP [cytosol] + H+ [cytosol] + Phosphate [cytosol] + Selenate [cytosol]
   Genes: (cysW [b2423] and cysA [b2422] and cysP [b2425] and cysU [b2424]) or (cysW [b2423] and cysA [b2422] and sbp [b3917] and cysU [b2424])

87. Selenate reductase
   Menaquinol 8 + Selenate → H2O + Menaquinone 8 + Selenite  (cytosol)
   Genes: ynfG [b1589] and ynfH [b1590] and ynfF [b1588] and ynfE [b1587]

88. Selenate glutathione reductase
   4 Reduced glutathione + 2 H+ + Selenite → Selenodiglutathione + Oxidized glutathione + 3 H2O  (cytosol)

89. Selenate glutathione reductase II
   Selenodiglutathione + H+ + Nicotinamide adenine dinucleotide phosphate - reduced → Glutathiolselenolate + Reduced glutathione + Nicotinamide adenine dinucleotide phosphate  (cytosol)

90. Selenate glutathione reductase III
   Glutathiolselenolate + Nicotinamide adenine dinucleotide phosphate - reduced → Reduced glutathione + Nicotinamide adenine dinucleotide phosphate + Selenide  (cytosol)

91. Arsenate reductase, EC 1.20.4.1
   Arsenate + 2 Reduced glutathione → Arsenite + Oxidized glutathione + H2O  (cytosol)
   Genes: grxB [b1064] and arsC [b3503]

92. Selenite ABC transporter (periplasm)
   ATP [cytosol] + H2O [cytosol] + Selenite [periplasm] → ADP [cytosol] + H+ [cytosol] + Phosphate [cytosol] + Selenite [cytosol]
   Genes: (cysW [b2423] and cysA [b2422] and cysP [b2425] and cysU [b2424]) or (cysW [b2423] and cysA [b2422] and sbp [b3917] and cysU [b2424])

93. SO2 transport via diffusion (periplasm)
   Sulfur dioxide [periplasm] ⇌ Sulfur dioxide [cytosol]
   Genes: none (spontaneous)

94. Sulfate transport in via proton symport (periplasm to cytoplasm)
   H+ [periplasm] + Sulfate [periplasm] → H+ [cytosol] + Sulfate [cytosol]
   Genes: cysZ [b2413]

95. Sulfate transport via ABC system (periplasm), EC 3.6.3.25
   ATP [cytosol] + H2O [cytosol] + Sulfate [periplasm] → ADP [cytosol] + H+ [cytosol] + Phosphate [cytosol] + Sulfate [cytosol]
   Genes: (cysW [b2423] and cysU [b2424] and cysA [b2422] and cysP [b2425]) or (modB [b0764] and modC [b0765] and modA [b0763]) or (cysA [b2422] and cysW [b2423] and cysU [b2424] and sbp [b3917])

96. Thiosulfate transport via ABC system (periplasm), EC 3.6.3.25
   ATP [cytosol] + H2O [cytosol] + Thiosulfate [periplasm] → ADP [cytosol] + H+ [cytosol] + Phosphate [cytosol] + Thiosulfate [cytosol]
   Genes: (cysW [b2423] and cysA [b2422] and cysU [b2424] and sbp [b3917]) or (cysA [b2422] and cysP [b2425] and cysU [b2424] and cysW [b2423])

97. Tungstate transport via ABC system (periplasm), EC 3.6.3.55
   ATP [cytosol] + H2O [cytosol] + Tungstate [periplasm] → ADP [cytosol] + H+ [cytosol] + Phosphate [cytosol] + Tungstate [cytosol]
   Genes: modB [b0764] and modC [b0765] and modA [b0763]

98. Cadmium (Cd+2) ABC transporter (periplasm), EC 3.6.3.3, 3.6.3.46
   ATP [cytosol] + Cadmium [cytosol] + H2O [cytosol] → ADP [cytosol] + Cadmium [periplasm] + H+ [cytosol] + Phosphate [cytosol]
   Genes: zntA [b3469]

99. Cadmium (+2) transport in via permease (no H+)
   Cadmium [periplasm] → Cadmium [cytosol]
   Genes: zupT [b3040]

100. Cadmium (Cd+2) transport out via proton antiport (periplasm)
   Cadmium [cytosol] + H+ [periplasm] → Cadmium [periplasm] + H+ [cytosol]
   Genes: fieF [b3915] or zitB [b0752]

101. Cobalt (Co+2) ABC transporter (periplasm)
   ATP [cytosol] + Co2+ [cytosol] + H2O [cytosol] → ADP [cytosol] + Co2+ [periplasm] + H+ [cytosol] + Phosphate [cytosol]
   Genes: zntA [b3469]

102. Cobalt transport in via permease (no H+)
   Co2+ [periplasm] → Co2+ [cytosol]
   Genes: zupT [b3040] or corA [b3816]

103. Cobalt (Co+2) transport out via proton antiport (periplasm)
   Co2+ [cytosol] + H+ [periplasm] → Co2+ [periplasm] + H+ [cytosol]
   Genes: zitB [b0752] or fieF [b3915]

104. Potassium ABC transporter (periplasm), EC 3.6.3.10, 3.6.3.12
   ATP [cytosol] + H2O [cytosol] + Potassium [periplasm] → ADP [cytosol] + H+ [cytosol] + Potassium [cytosol] + Phosphate [cytosol]
   Genes: (kdpA [b0698] and kdpB [b0697] and kdpC [b0696]) or (kdpA [b0698] and kdpC [b0696] and kdpB [b0697] and kdpF [b4513])

105. Potassium transport out via proton antiport (periplasm)
   H+ [periplasm] + Potassium [cytosol] → H+ [cytosol] + Potassium [periplasm]
   Genes: kefB [b3350] or kefC [b0047] or chaA [b1216] or mdfA [b0842]

106. Potassium transport in via proton symport (periplasm)
   H+ [periplasm] + Potassium [periplasm] → H+ [cytosol] + Potassium [cytosol]
   Genes: (trkH [b3849] and sapD [b1291] and trkA [b3290]) or kch [b1250] or (sapD [b1291] and trkG [b1363] and trkA [b3290]) or kup [b3747]

107. Manganese (Mn+2) transport out via proton antiport (periplasm)
   H+ [periplasm] + Manganese [cytosol] → H+ [cytosol] + Manganese [periplasm]
   Genes: fieF [b3915] or zitB [b0752]

108. Manganese transport in via permease (no H+)
   Manganese [periplasm] → Manganese [cytosol]
   Genes: zupT [b3040]

109. Nickle (Ni+2) ABC transporter (periplasm), EC 3.6.3.24
   ATP [cytosol] + H2O [cytosol] + Nickel [cytosol] → ADP [cytosol] + H+ [cytosol] + Nickel [periplasm] + Phosphate [cytosol]
   Genes: zntA [b3469]

110. Nickel (+2) transport in via permease (no H+)
   Nickel [periplasm] → Nickel [cytosol]
   Genes: corA [b3816]

111. Nickle (Ni+2) transport out via proton antiport (periplasm)
   H+ [periplasm] + Nickel [cytosol] → H+ [cytosol] + Nickel [periplasm]
   Genes: fieF [b3915] or zitB [b0752]

112. Nickel transport via ABC system (uptake, periplasm), EC 3.6.3.24
   ATP [cytosol] + H2O [cytosol] + Nickel [periplasm] → ADP [cytosol] + H+ [cytosol] + Nickel [cytosol] + Phosphate [cytosol]
   Genes: (nikE [b3480] and nikA [b3476] and nikD [b3479] and nikB [b3477] and nikC [b3478]) or mgtA [b4242]

113. Nitrite transport in via proton symport, reversible (periplasm)
   H+ [periplasm] + Nitrite [periplasm] ⇌ H+ [cytosol] + Nitrite [cytosol]
   Genes: narK [b1223] or nirC [b3367]

114. Nitrate transport in via nitrite antiport (periplasm)
   Nitrite [cytosol] + Nitrate [periplasm] → Nitrite [periplasm] + Nitrate [cytosol]
   Genes: narK [b1223] or narU [b1469]

115. Zinc (Zn+2) ABC transporter, efflux (periplasm), EC 3.6.3.5
   ATP [cytosol] + H2O [cytosol] + Zinc [cytosol] → ADP [cytosol] + H+ [cytosol] + Phosphate [cytosol] + Zinc [periplasm]
   Genes: zntA [b3469]

116. Zinc transport in via permease (no H+)
   Zinc [periplasm] → Zinc [cytosol]
   Genes: zupT [b3040]

117. Zinc (Zn+2) transport out via proton antiport (periplasm)
   H+ [periplasm] + Zinc [cytosol] → H+ [cytosol] + Zinc [periplasm]
   Genes: fieF [b3915] or zitB [b0752]

118. Zinc (Zn+2) transport via ABC system (periplasm), EC 3.6.3.5
   ATP [cytosol] + H2O [cytosol] + Zinc [periplasm] → ADP [cytosol] + H+ [cytosol] + Phosphate [cytosol] + Zinc [cytosol]
   Genes: znuB [b1859] and znuC [b1858] and znuA [b1857]

Genes: cusC, cusB, cusF, cusA, phnO, grxB, arsC, chaA, yrbG, zntA, fieF, zitB, zupT, clcA, clcB, corA, cueO, copA, pspE, fepC, fepG, fepD, fepB, fes, ssuD, feoB, mntH, nfeF, fecE, fecD, fecC, fecB, fhuC, fhuD, fhuB, tolC, fhuF, bfr, kdpA, kdpB, kdpC, kdpF, trkH, sapD, trkA, kch, trkG, kup, kefB, kefC, mdfA, mgtA, modB, modC, modA, cysA, cysW, cysU, sbp, cysP, nhaB, nhaA, amtB, nikE, nikA, nikD, nikB, nikC, narK, nirC, narU, pitA, pitB, yjbB, pstB, pstC, pstS, pstA, ynfG, ynfH, ynfF, ynfE, cysZ, znuB, znuC, znuA